filtered-Reactions.tbl (DriesClose/Validation-PaRMMoSaHN): ARGSYN-SUCC-PWY
Organism: an organism or community that the file does not name
5 reactions and 5 genes.

reaction | equation | compartment | EC | gene rule | PMID
hydrogen-carbonate:L-glutamine amido-ligase (ADP-forming, carbamate-phosphorylating) | H2O + 2 ATP + L-Glutamine + H2CO3 → Phosphate + 2 H+ + 2 ADP + L-Glutamate + Carbamoylphosphate | cytosol | 6.3.5.5, 2.7.2.9 | MAHDIM_07725 and MAHDIM_09030 | -
N2-succinyl-L-ornithine:2-oxoglutarate 5-aminotransferase | 2-Oxoglutarate + N2-Succinyl-L-ornithine ⇌ L-Glutamate + N-Succinyl-L-glutamate 5-semialdehyde | cytosol | 2.6.1.81 | MAHDIM_04745 | -
L-Citrulline:L-aspartate ligase (AMP-forming) | ATP + Citrulline + L-Aspartate → PPi + 2 H+ + AMP + L-Argininosuccinate | cytosol | 6.3.4.5 | MAHDIM_00955 | -
2-(Nomega-L-arginino)succinate arginine-lyase (fumarate-forming) | L-Argininosuccinate ⇌ L-Arginine + Fumarate | cytosol | 4.3.2.1 | MAHDIM_00960 | -
rxn07456 | 2 ATP + NH3 + H2CO3 → Phosphate + 2 H+ + 2 ADP + Carbamoylphosphate | cytosol | 6.3.5.5, 2.7.2.9 | MAHDIM_07725 and MAHDIM_09030 | -

Genes: MAHDIM_07725, MAHDIM_09030, MAHDIM_00960, MAHDIM_00955, MAHDIM_04745